Benzoxazinoid biosynthesis in Thermodesulfovibrio yellowstonii (strain ATCC 51303 / DSM 11347 / YP87)
Subsystem of Path2Models BMID000000141137, a genome-scale metabolic model of Thermodesulfovibrio yellowstonii (strain ATCC 51303 / DSM 11347 / YP87). It holds 1 reaction and 1 gene.
The model assigns no subsystems; reactions are grouped by the KEGG pathway of their KEGG reaction, so a group may be only a fragment of its pathway. Arrows are two-way because the pipeline did not curate directions.

1. (1S,2R)-1-C-(indol-3-yl)glycerol 3-phosphate D-glyceraldehyde-3-phosphate-lyase (MNXR5141_i), EC 4.1.2.8, 4.2.1.20
   indole + D-glyceraldehyde 3-phosphate <-> (1S,2R)-1-C-(indol-3-yl)glycerol 3-phosphate(2-)  (intracellular)
   Genes: trpA